AGORA2 Staphylococcus aureus subsp aureus 21189: Folate metabolism
Organism: Staphylococcus aureus subsp aureus 21189
24 reactions and 18 genes.

1. 4-amino-4-deoxychorismate synthase (ADCS), EC 2.6.1.85
   chorismate + L-glutamine => 4-amino-4-deoxychorismate + L-glutamate  (cytosol)
   Genes: 904725.3.1331_22.peg or 904725.3.1332_21.peg

2. 4-aminobenzoate synthase (ADCL), EC 4.1.3.38
   4-amino-4-deoxychorismate => 4-Aminobenzoate + H+ + Pyruvate  (cytosol)
   Genes: 904725.3.1330.peg

3. dihydropteroate synthase (DHPS), EC 2.5.1.15
   2-Amino-4-hydroxy-6-hydroxymethyl-7,8-dihydropteridine + 4-Aminobenzoate => Dihydropteroate + H2O  (cytosol)
   Genes: SA21189_RS08605

4. dihydrofolate synthase (DHFS), EC 6.3.2.12
   ATP + Dihydropteroate + L-glutamate => ADP + 7,8-Dihydrofolate + H+ + phosphate  (cytosol)
   Genes: 904725.3.1505_11_19.peg

5. dihydrofolate reductase (DHFOR2), EC 1.5.1.3
   7,8-Dihydrofolate + NADP+ <=> Folate + NADPH  (cytosol)
   Genes: SA21189_RS07800

6. Dihydrofolate Reductase (DHFR), EC 1.5.1.3
   7,8-Dihydrofolate + H+ + NADPH <=> NADP+ + 5,6,7,8-Tetrahydrofolate  (cytosol)
   Genes: 904725.3.733_12.peg

7. TetrahydrofolateL-glutamate gamma-ligase (ADP-forming) (FPGS_tm), EC 6.3.2.17
   ATP + L-glutamate + 5,6,7,8-Tetrahydrofolate => ADP + H+ + phosphate + Tetrahydrofolyl-[Glu](2)  (cytosol)
   Genes: 904725.3.1505_11_19.peg

8. Formate-Tetrahydrofolate Ligase (FTHFL), EC 6.3.2.17
   ATP + Formate + 5,6,7,8-Tetrahydrofolate => 10-Formyltetrahydrofolate + ADP + phosphate  (cytosol)
   Genes: SA21189_RS12670

9. Folylpolyglutamate Synthetase (10Fthf) (FPGS7), EC 6.3.2.17
   10-Formyltetrahydrofolate + ATP + 4 L-glutamate => 10-formyltetrahydrofolate-[Glu](5) + ADP + 3 H2O + H+ + phosphate  (cytosol)
   Genes: SA21189_RS11580 and SA21189_RS11580

10. Methenyltetrahydrofolate Cyclohydrolase (MTHFC), EC 3.5.4.9
   H2O + 5,10-Methenyltetrahydrofolate <=> 10-Formyltetrahydrofolate + H+  (cytosol)
   Genes: SA21189_RS12670 or (SA21189_RS11875 and SA21189_RS11875)

11. dihydropteroate synthase (FOLD3), EC 2.5.1.15
   2-Amino-4-hydroxy-6-hydroxymethyl-7,8-dihydropteridine diphosphate + 4-Aminobenzoate => Dihydropteroate + Diphosphate  (cytosol)
   Genes: 904725.3.900.peg

12. alkaline phosphatase (Dihydroneopterin) (AKP1), EC 3.1.3.1
   7,8-dihydroneopterin 3-triphosphate(4-) + 3 H2O => Dihydroneopterin + 2 H+ + 3 phosphate  (cytosol)
   Genes: SA21189_RS09720

13. dihydroneopterin aldolase (DHNPA), EC 4.1.2.25
   Dihydroneopterin => 2-Amino-4-hydroxy-6-hydroxymethyl-7,8-dihydropteridine + glycolaldehyde  (cytosol)
   Genes: 904725.3.899_7.peg

14. 2-amino-4-hydroxy-6-hydroxymethyldihydropteridine diphosphokinase (HPPK), EC 2.7.6.3
   2-Amino-4-hydroxy-6-hydroxymethyl-7,8-dihydropteridine + ATP => 2-Amino-4-hydroxy-6-hydroxymethyl-7,8-dihydropteridine diphosphate + AMP + H+  (cytosol)
   Genes: 904725.3.898.peg

15. Meso-diaminopimelate D-dehydrogenase (DAPMDH), EC 1.4.1.16
   meso-2,6-Diaminoheptanedioate + H2O + NADP+ <=> H+ + L-2-Amino-6-oxopimelate + NADPH + Ammonium  (cytosol)
   Genes: 904725.3.2082.peg

16. Dihydroneopterin triphosphate pyrophosphatase (DNTPPA), EC 3.6.1.-
   7,8-dihydroneopterin 3-triphosphate(4-) + H2O => Dihydroneopterin monophosphate + H+ + Diphosphate  (cytosol)

17. Dihydroneopterin monophosphate dephosphorylase (DNMPPA), EC 3.6.1.-
   Dihydroneopterin monophosphate + H2O => Dihydroneopterin + phosphate  (cytosol)

18. 5-Formethyltetrahydrofolate Cyclo-Ligase (FTHFCL), EC 6.3.3.2
   5-formyltetrahydrofolate(2-) + ATP => ADP + 5,10-Methenyltetrahydrofolate + phosphate  (cytosol)
   Genes: SA21189_RS11085

19. Methylenetetrahydrofolate Dehydrogenase (NADP) (MTHFD), EC 1.5.1.5
   5,10-Methylenetetrahydrofolate + NADP+ <=> 5,10-Methenyltetrahydrofolate + NADPH  (cytosol)
   Genes: SA21189_RS11875 and SA21189_RS11875

20. methylenetetrahydrofolate reductase NADPH2 (METFR), EC 1.5.1.20
   5-Methyltetrahydrofolate + NADP+ <=> 2 H+ + 5,10-Methylenetetrahydrofolate + NADPH  (cytosol)
   Genes: SA21189_RS15780

21. GTP 7, 8-8, 9-Dihydrolase (r0120), EC 3.5.4.16
   GTP + H2O => Formamidopyrimidine nucleoside triphosphate  (cytosol)
   Genes: SA21189_RS08570

22. Formamidopyrimidine Nucleoside Triphosphate 7, 8-8, 9-Dihydrolase (r0775), EC 3.5.4.16
   Formamidopyrimidine nucleoside triphosphate + H2O => 2,5-Diaminopyrimidine nucleoside triphosphate + Formate + H+  (cytosol)
   Genes: SA21189_RS08570

23. GTP 7, 8-8, 9-Dihydrolase (r0777), EC 3.5.4.16
   2,5-Diaminopyrimidine nucleoside triphosphate => 2,5-Diamino-6-(5-triphosphoryl-3,4-trihydroxy-2-oxopentyl)- amino-4-oxopyrimidine  (cytosol)
   Genes: SA21189_RS08570

24. 2-Amino-4-Hydroxy-6- (Erythro-1, 2, 3-Trihydroxypropyl) Dihydropteridine Triphosphate 7, 8-8, 9-Dihydrolase (r0708), EC 3.5.4.16
   7,8-dihydroneopterin 3-triphosphate(4-) + H2O => 2,5-Diamino-6-(5-triphosphoryl-3,4-trihydroxy-2-oxopentyl)- amino-4-oxopyrimidine  (cytosol)
   Genes: SA21189_RS08570

Genes: 904725.3.1330.peg, 904725.3.1331_22.peg, 904725.3.1332_21.peg, SA21189_RS09720, 904725.3.2082.peg, SA21189_RS07800, 904725.3.733_12.peg, 904725.3.1505_11_19.peg, 904725.3.899_7.peg, SA21189_RS08605, 904725.3.900.peg, SA21189_RS11580, SA21189_RS11085, SA21189_RS12670, 904725.3.898.peg, SA21189_RS15780, SA21189_RS11875, SA21189_RS08570